# Triacylglycerol metabolism TG(10:0/12:0/12:0) (PW007577)

Organism: Saccharomyces cerevisiae S288C
Source: YMDB

## Reactions of these enzymes among the pathway's metabolites
1. TG(10:0/12:0/12:0) + water => hydron + Palmitic acid + DG(10:0/12:0/0:0); enzyme: Sterol esterase TGL1 (TGL1), Lipase 2 (TGL2), Lipase 3 (TGL3), Lipase 5 (TGL5), Lipase 4 (TGL4)
2. DG(10:0/12:0/0:0) + Cytidine triphosphate => PA(10:0/12:0) + hydron + CDP; enzyme: CTP-dependent diacylglycerol kinase 1 (DGK1)
3. PA(10:0/12:0) + water => DG(10:0/12:0/0:0) + phosphate; enzyme: Phosphatidic acid phosphohydrolase 1 (PAH1)
4. DG(10:0/12:0/0:0) + water => hydron + Palmitic acid + MG(12:0/0:0/0:0); enzyme: Lipase 3 (TGL3)
5. MG(12:0/0:0/0:0) + water => Palmitic acid + hydron + Glycerol; enzyme: Monoglyceride lipase (YJU3)

## Proteins
Diacylglycerol O-acyltransferase 1 (DGA1, YOR245C, Q08650); Probable 1-acyl-sn-glycerol-3-phosphate acyltransferase (SLC1, YDL052C, P33333); Glycerol-3-phosphate O-acyltransferase 1 (GPT1, YBL011W, P32784); Glycerol-3-phosphate O-acyltransferase 2 (GPT2, YKR067W, P36148); Lysophospholipid acyltransferase (ALE1, YOR175C, Q08548); CTP-dependent diacylglycerol kinase 1 (DGK1, YOR311C, Q12382); Sterol esterase TGL1 (TGL1, YKL140W, P34163); Lipase 2 (TGL2, YDR058C, P54857); Lipase 3 (TGL3, YMR313C, P40308); Lipase 5 (TGL5, YOR081C, Q12043); Lipase 4 (TGL4, YKR089C, P36165); Monoglyceride lipase (YJU3, YKL094W, P28321); Phosphatidic acid phosphohydrolase 1 (PAH1, YMR165C, P32567); Lysophosphatidic acid:oleoyl-CoA acyltransferase 1 (LOA1, YPR139C, Q06508)

## Metabolites
Coenzyme A; CDP; Palmitic acid; Glycerol 3-phosphate; Cytidine triphosphate; Glycerol; cerotic acid; hydron; water; phosphate; PA(16:0/16:1(9Z)); DG(10:0/12:0/0:0); LPA(10:0/0:0); MG(12:0/0:0/0:0); PA(10:0/12:0); TG(10:0/12:0/12:0)